AGORA2 Salmonella enterica subsp enterica serovar Agona str 19 F 03: Phenylpropanoid biosynthesis
Organism: Salmonella enterica subsp enterica serovar Agona str 19 F 03
4 reactions and 2 genes.

reaction | equation | compartment | EC | gene rule | PMID
Coniferyl aldehyde:NADP oxidoreductase | Coniferaldehyde + H2O + NADP+ <-> Ferulate + 2 H+ + NADPH | cytosol | - | WP_000173208.1 or SA19_RS12315 | -
Coniferyl aldehyde:NAD oxidoreductase | Coniferaldehyde + H2O + NAD+ <-> Ferulate + 2 H+ + NADH | cytosol | - | WP_000173208.1 or SA19_RS12315 | -
sinapoyl aldehyde:NADP oxidoreductase | H2O + NADP+ + Sinapaldehyde <-> 2 H+ + NADPH + Sinapate | cytosol | - | WP_000173208.1 or SA19_RS12315 | -
sinapoyl aldehyde:NAD oxidoreductase | H2O + NAD+ + Sinapaldehyde <-> 2 H+ + NADH + Sinapate | cytosol | - | WP_000173208.1 or SA19_RS12315 | -